AGORA2 Moraxella catarrhalis 103P14B1: Glycerophospholipid metabolism (part 1 of 2)
Organism: Moraxella catarrhalis 103P14B1
175 reactions and 32 genes.
Reactions are grouped by the subsystem they have in other AGORA2 strains.

- 14-methyl-hexa-decanoyl-ACP + CoA ⇌ acyl carrier protein + fa12coa,Anteiso-C17:0 CoA Anteisoheptadecanoyl-CoA in the cytoplasm. 14-methyl-hexa-decanoyl-ACP[acyl-carrier-protein] transferase (EC 2.3.1.180), encoded by E9K_RS01820 or fabD [WP_003656950.1].
- 2-methylbutanoyl-CoA(4-) + acyl carrier protein ⇌ 2-methylbutanoyl-ACP,2-methylbutyryl-ACP + CoA in the cytoplasm. 2-methylbutanoyl-CoA[acyl-carrier-protein] transferase (EC 2.3.1.180), encoded by E9K_RS01820 or fabD [WP_003656950.1].
- 12-methyl-tetra-decanoyl-ACP + CoA ⇌ acyl carrier protein + fa4coa,Anteiso-C15:0 CoA Anteisopentadecanoyl-CoA in the cytoplasm. 12-methyl-tetra-decanoyl-ACP[acyl-carrier-protein] transferase (EC 2.3.1.180), encoded by fabD [WP_003656950.1] or E9K_RS01820.
- acyl carrier protein + isobutyryl-CoA(4-) ⇌ 2-methylpropionyl-ACP,isobutyryl-ACP + CoA in the cytoplasm. 2-methylpropionyl-CoA[acyl-carrier-protein] transferase (EC 2.3.1.180), encoded by E9K_RS01820 or fabD [WP_003656950.1].
- 14-methyl-pentadecanoyl-ACP + CoA ⇌ acyl carrier protein + fa6coa,Iso-C16:0 CoA Isohexadecanoyl-CoA in the cytoplasm. 14-methyl-pentadecanoyl-ACP[acyl-carrier-protein] transferase (EC 2.3.1.180), encoded by fabD [WP_003656950.1] or E9K_RS01820.
- 15-methyl-hexa-decanoyl-ACP + CoA ⇌ acyl carrier protein + fa11coa, Iso-C17:0 CoA Isoheptadecanoyl-CoA in the cytoplasm. 15-methyl-hexa-decanoyl-ACP[acyl-carrier-protein] transferase (EC 2.3.1.180), encoded by fabD [WP_003656950.1] or E9K_RS01820.
- 13-methyl-tetra-decanoyl-ACP + CoA ⇌ acyl carrier protein + fa3coa,Iso-C15:0 CoA Isopentadecanoyl-CoA in the cytoplasm. 13-methyl-tetra-decanoyl-ACP[acyl-carrier-protein] transferase (EC 2.3.1.180), encoded by E9K_RS01820 or fabD [WP_003656950.1].
- 12-methyl-tridecanoyl-ACP + CoA ⇌ acyl carrier protein + fa1coa,Iso-C14:0 CoA Isotetradecanoyl-CoA in the cytoplasm. 12-methyl-tridecanoyl-ACP[acyl-carrier-protein] transferase (EC 2.3.1.180), encoded by fabD [WP_003656950.1] or E9K_RS01820.
- acyl carrier protein + Isovaleryl-CoA ⇌ 3-methylbutanoyl-ACP,isovaleryl-ACP + CoA in the cytoplasm. 3-methylbutanoyl-CoA[acyl-carrier-protein] transferase (EC 2.3.1.180), encoded by E9K_RS01820 or fabD [WP_003656950.1].
- CoA + Palmitoyl-ACP (n-C16:0ACP) ⇌ acyl carrier protein + Palmitoyl-CoA (n-C16:0CoA) in the cytoplasm. hexadecanoyl-ACP[acyl-carrier-protein] transferase (EC 2.3.1.180), encoded by fabD [WP_003656950.1] or E9K_RS01820.
- CoA + Octadecanoyl-ACP (n-C18:0ACP) ⇌ acyl carrier protein + Stearoyl-CoA (n-C18:0CoA) in the cytoplasm. stearyl-ACP[acyl-carrier-protein] transferase (EC 2.3.1.180), encoded by fabD [WP_003656950.1] or E9K_RS01820.
- CoA + Myristoyl-ACP (n-C14:0ACP) ⇌ acyl carrier protein + Tetradecanoyl-CoA (n-C14:0CoA) in the cytoplasm. tetradecanoyl-ACP[acyl-carrier-protein] transferase (EC 2.3.1.180), encoded by fabD [WP_003656950.1] or E9K_RS01820.
- 1-tetradecanoyl-sn-glycerol 3-phosphate + Tetradecanoyl-CoA (n-C14:0CoA) → CoA + 1,2-ditetradecanoyl-sn-glycerol 3-phosphate in the cytoplasm. myristoyl-1-acylglycerol-3-phosphate O-acyltransferase (EC 2.3.1.51), encoded by E9K_RS00920 or DQN50_RS02085 [WP_003659065.1].
- CTP + H+ + 1,2-ditetradecanoyl-sn-glycerol 3-phosphate → CDP-1,2-ditetradecanoylglycerol + Diphosphate in the cytoplasm. CDP-diacylglycerol synthetase (n-C14:0) (EC 2.7.7.41), encoded by E9K_RS00475 or DQN50_RS02545 [WP_003659217.1].
- CDP-1,2-ditetradecanoylglycerol + Glycerol 3-phosphate → CMP + H+ + Phosphatidylglycerophosphate (ditetradecanoyl, n-C14:0) in the cytoplasm. Phosphatidylglycerol synthase (n-C14:0) (EC 2.7.8.5), encoded by E9K_RS08575 or pgsA [WP_003657069.1].
- H2O + Phosphatidylglycerophosphate (ditetradecanoyl, n-C14:0) → Phosphatidylglycerol (ditetradecanoyl, n-C14:0) + phosphate in the cytoplasm. phosphatidylglycerol phosphate phosphatase (n-C14:0) (EC 3.1.3.27), encoded by E9K_RS04420 or WP_003657281.1.
- 2 Phosphatidylglycerol (ditetradecanoyl, n-C14:0) ⇌ cardiolipin (tetratetradecanoyl, n-C14:0) + Glycerol in the cytoplasm. myristoyl-cardiolipin synthase (EC 2.7.8.-), encoded by E9K_RS04765.
- 2 Phosphatidylglycerol (dihexadecanoyl, n-C16:0) ⇌ cardiolipin (tetrahexadecanoyl, n-C16:0) + Glycerol in the cytoplasm. palmitoyl-cardiolipin synthase (EC 2.7.8.-), encoded by E9K_RS04765.
- 2 Phosphatidylglycerol (dioctadecanoyl, n-C18:0) ⇌ cardiolipin (tetraoctadecanoyl, n-C18:0) + Glycerol in the cytoplasm. stearoyl-cardiolipin synthase (EC 2.7.8.-), encoded by E9K_RS04765.
- 2 Phosphatidylglycerol (12-methyl-tetradecanoyl, anteiso-C15) ⇌ cardiolipin (12-methyl-tetradecanoyl, anteiso-C15) + Glycerol in the cytoplasm. anteisopentadecanoyl-cardiolipin synthase (EC 2.7.8.-), encoded by E9K_RS04765.
- 2 Phosphatidylglycerol (14-methyl-hexadecanoyl, anteiso-C17) ⇌ cardiolipin (14-methyl-hexadecanoyl, anteiso-C17) + Glycerol in the cytoplasm. anteisoheptadecanoyl-cardiolipin synthase (EC 2.7.8.-), encoded by E9K_RS04765.
- 2 Phosphatidylglycerol (12-methyltridecanoyl, iso-C14) ⇌ cardiolipin (12-methyl-tridecanoyl, iso-C14) + Glycerol in the cytoplasm. isotetradecanoyl-cardiolipin synthase (EC 2.7.8.-), encoded by E9K_RS04765.
- 2 Phosphatidylglycerol (13-methyltetradecanoyl, iso-C15) ⇌ cardiolipin (13-methyl-tetradecanoyl, iso-C15) + Glycerol in the cytoplasm. isopentadecanoyl-cardiolipin synthase (EC 2.7.8.-), encoded by E9K_RS04765.
- 2 Phosphatidylglycerol (14-methylpentadecanoyl, iso-C16) ⇌ cardiolipin (14-methyl-pentadecanoyl, iso-C16) + Glycerol in the cytoplasm. isohexadecanoyl-cardiolipin synthase (EC 2.7.8.-), encoded by E9K_RS04765.
- 2 Phosphatidylglycerol (15-methyl-hexadecanoyl, iso-C17) ⇌ cardiolipin (15-methyl-hexadecanoyl, iso-C17) + Glycerol in the cytoplasm. isoheptadecanoyl-cardiolipin synthase (EC 2.7.8.-), encoded by E9K_RS04765.
- ATP + Glycerol → ADP + Glycerol 3-phosphate + H+ in the cytoplasm. Glycerol Kinase (EC 2.7.1.30), no gene assigned.
- Dodecanoyl-ACP (n-C12:0ACP) + Glycerol 3-phosphate → 1-acyl-sn-glycerol 3-phosphate(2-) + acyl carrier protein in the cytoplasm. glycerol-3-phosphate acyltransferase (C12:0) (EC 2.3.1.15), encoded by E9K_RS03150.
- 1-acyl-sn-glycerol 3-phosphate(2-) + Dodecanoyl-ACP (n-C12:0ACP) → acyl carrier protein + 1,2-didodecanoyl-sn-glycerol 3-phosphate in the cytoplasm. 1-tetradecanoyl-sn-glycerol 3-phosphate O-acyltransferase (n-C12:0) (EC 2.3.1.51), encoded by E9K_RS00920 or DQN50_RS02085 [WP_003659065.1].
- CTP + H+ + 1,2-didodecanoyl-sn-glycerol 3-phosphate → CDP-1,2-didodecanoylglycerol + Diphosphate in the cytoplasm. CDP-diacylglycerol synthetase (n-C12:0) (EC 2.7.7.41), encoded by DQN50_RS02545 [WP_003659217.1] or E9K_RS00475.
- CDP-1,2-didodecanoylglycerol + Glycerol 3-phosphate → CMP + H+ + Phosphatidylglycerophosphate (didodecanoyl, n-C12:0) in the cytoplasm. Phosphatidylglycerol synthase (n-C12:0) (EC 2.7.8.5), encoded by E9K_RS08575 or pgsA [WP_003657069.1].
- H2O + Phosphatidylglycerophosphate (didodecanoyl, n-C12:0) → Phosphatidylglycerol (didodecanoyl, n-C12:0) + phosphate in the cytoplasm. phosphatidylglycerol phosphate phosphatase (n-C14:0) (EC 3.1.3.27), encoded by E9K_RS04420 or WP_003657281.1.
- CDP-1,2-didodecanoylglycerol + L-serine → CMP + H+ + phosphatidylserine (didodecanoyl, n-C12:0) in the cytoplasm. Phosphatidylserine syntase (n-C12:0) (EC 2.7.8.8), encoded by E9K_RS01300 or pssA [WP_003656403.1].
- H+ + phosphatidylserine (didodecanoyl, n-C12:0) → CO2 + phosphatidylethanolamine (didodecanoyl, n-C12:0) in the cytoplasm. Phosphatidylserine decarboxylase (n-C12:0) (EC 4.1.1.65), encoded by E9K_RS02410 or WP_003656838.1.
- 1-acyl-sn-glycerol 3-phosphate(2-) + H2O → laurate + Glycerol 3-phosphate + H+ in the cytoplasm. Lysophospholipase L1 (2-acylglycerophosphotidate, n-C12:0) (EC 3.1.1.5), encoded by E9K_RS06670.
- Glycerol 3-phosphate + Myristoyl-ACP (n-C14:0ACP) → 1-tetradecanoyl-sn-glycerol 3-phosphate + acyl carrier protein in the cytoplasm. glycerol-3-phosphate acyltransferase (C14:0) (EC 2.3.1.15), encoded by E9K_RS03150.
- 1-tetradecanoyl-sn-glycerol 3-phosphate + Myristoyl-ACP (n-C14:0ACP) → acyl carrier protein + 1,2-ditetradecanoyl-sn-glycerol 3-phosphate in the cytoplasm. 1-tetradecanoyl-sn-glycerol 3-phosphate O-acyltransferase (n-C14:0) (EC 2.3.1.51), encoded by E9K_RS00920 or DQN50_RS02085 [WP_003659065.1].
- 1-tetradecanoyl-sn-glycerol 3-phosphate + H2O → Glycerol 3-phosphate + H+ + tetradecanoate (n-C14:0) in the cytoplasm. Lysophospholipase L1 (2-acylglycerophosphotidate, n-C14:0) (EC 3.1.1.5), encoded by E9K_RS06670.
- Glycerol 3-phosphate + cis-tetradec-7-enoyl-[acyl-carrier protein] (n-C14:1) → 1-tetradec-7-enoyl-sn-glycerol 3-phosphate + acyl carrier protein in the cytoplasm. glycerol-3-phosphate acyltransferase (C14:1) (EC 2.3.1.15), encoded by E9K_RS03150.
- 1-tetradec-7-enoyl-sn-glycerol 3-phosphate + cis-tetradec-7-enoyl-[acyl-carrier protein] (n-C14:1) → acyl carrier protein + 1,2-ditetradec-7-enoyl-sn-glycerol 3-phosphate in the cytoplasm. 1-tetradec-7-enoyl-sn-glycerol 3-phosphate O-acyltransferase (n-C14:1) (EC 2.3.1.51), encoded by E9K_RS00920 or DQN50_RS02085 [WP_003659065.1].
- CTP + H+ + 1,2-ditetradec-7-enoyl-sn-glycerol 3-phosphate → CDP-1,2-ditetradec-7-enoylglycerol + Diphosphate in the cytoplasm. CDP-diacylglycerol synthetase (n-C14:1) (EC 2.7.7.41), encoded by E9K_RS00475 or DQN50_RS02545 [WP_003659217.1].
- CDP-1,2-ditetradec-7-enoylglycerol + Glycerol 3-phosphate → CMP + H+ + Phosphatidylglycerophosphate (ditetradec-7-enoyl, n-C14:1) in the cytoplasm. Phosphatidylglycerol synthase (n-C14:1) (EC 2.7.8.5), encoded by pgsA [WP_003657069.1] or E9K_RS08575.
- H2O + Phosphatidylglycerophosphate (ditetradec-7-enoyl, n-C14:1) → Phosphatidylglycerol (ditetradec-7-enoyl, n-C14:1) + phosphate in the cytoplasm. phosphatidylglycerol phosphate phosphatase (n-C14:1) (EC 3.1.3.27), encoded by WP_003657281.1 or E9K_RS04420.
- CDP-1,2-ditetradec-7-enoylglycerol + L-serine → CMP + H+ + phosphatidylserine (ditetradec-7-enoyl, n-C14:1) in the cytoplasm. Phosphatidylserine syntase (n-C14:1) (EC 2.7.8.8), encoded by E9K_RS01300 or pssA [WP_003656403.1].
- H+ + phosphatidylserine (ditetradec-7-enoyl, n-C14:1) → CO2 + phosphatidylethanolamine (ditetradec-7-enoyl, n-C14:1) in the cytoplasm. Phosphatidylserine decarboxylase (n-C14:1) (EC 4.1.1.65), encoded by WP_003656838.1 or E9K_RS02410.
- 1-tetradec-7-enoyl-sn-glycerol 3-phosphate + H2O → Glycerol 3-phosphate + H+ + tetradecenoate (n-C14:1) in the cytoplasm. Lysophospholipase L1 (2-acylglycerophosphotidate, n-C14:1) (EC 3.1.1.5), encoded by E9K_RS06670.
- Glycerol 3-phosphate + Palmitoyl-ACP (n-C16:0ACP) → 1-hexadecanoyl-sn-glycerol 3-phosphate + acyl carrier protein in the cytoplasm. glycerol-3-phosphate acyltransferase (C16:0) (EC 2.3.1.15), encoded by E9K_RS03150.
- 1-hexadecanoyl-sn-glycerol 3-phosphate + Palmitoyl-CoA (n-C16:0CoA) → CoA + 1,2-dihexadecanoyl-sn-glycerol 3-phosphate in the cytoplasm. palmitoyl-1-acylglycerol-3-phosphate O-acyltransferase (EC 2.3.1.51), encoded by DQN50_RS02085 [WP_003659065.1] or E9K_RS00920.
- CTP + H+ + 1,2-dihexadecanoyl-sn-glycerol 3-phosphate → CDP-1,2-dihexadecanoylglycerol + Diphosphate in the cytoplasm. CDP-diacylglycerol synthetase (n-C16:0) (EC 2.7.7.41), encoded by DQN50_RS02545 [WP_003659217.1] or E9K_RS00475.
- CDP-1,2-dihexadecanoylglycerol + Glycerol 3-phosphate → CMP + H+ + Phosphatidylglycerophosphate (dihexadecanoyl, n-C16:0) in the cytoplasm. Phosphatidylglycerol synthase (n-C16:0) (EC 2.7.8.5), encoded by pgsA [WP_003657069.1] or E9K_RS08575.
- H2O + Phosphatidylglycerophosphate (dihexadecanoyl, n-C16:0) → Phosphatidylglycerol (dihexadecanoyl, n-C16:0) + phosphate in the cytoplasm. phosphatidylglycerol phosphate phosphatase (n-C16:0) (EC 3.1.3.27), encoded by E9K_RS04420 or WP_003657281.1.
- CDP-1,2-dihexadecanoylglycerol + L-serine → CMP + H+ + phosphatidylserine (dihexadecanoyl, n-C16:0) in the cytoplasm. Phosphatidylserine syntase (n-C16:0) (EC 2.7.8.8), encoded by E9K_RS01300 or pssA [WP_003656403.1].
- H+ + phosphatidylserine (dihexadecanoyl, n-C16:0) → CO2 + phosphatidylethanolamine (dihexadecanoyl, n-C16:0) in the cytoplasm. Phosphatidylserine decarboxylase (n-C16:0) (EC 4.1.1.65), encoded by WP_003656838.1 or E9K_RS02410.
- 1-hexadecanoyl-sn-glycerol 3-phosphate + Palmitoyl-ACP (n-C16:0ACP) → acyl carrier protein + 1,2-dihexadecanoyl-sn-glycerol 3-phosphate in the cytoplasm. 1-hexadecanoyl-sn-glycerol 3-phosphate O-acyltransferase (n-C16:0) (EC 2.3.1.51), encoded by DQN50_RS02085 [WP_003659065.1] or E9K_RS00920.
- 1-hexadecanoyl-sn-glycerol 3-phosphate + H2O → Glycerol 3-phosphate + H+ + Hexadecanoate (n-C16:0) in the cytoplasm. Lysophospholipase L1 (2-acylglycerophosphotidate, n-C16:0) (EC 3.1.1.5), encoded by E9K_RS06670.
- Glycerol 3-phosphate + cis-hexadec-9-enoyl-[acyl-carrier protein] (n-C16:1) → 1-hexadec-9-enoyl-sn-glycerol 3-phosphate + acyl carrier protein in the cytoplasm. glycerol-3-phosphate acyltransferase (C16:1) (EC 2.3.1.15), encoded by E9K_RS03150.
- 1-hexadec-9-enoyl-sn-glycerol 3-phosphate + cis-hexadec-9-enoyl-[acyl-carrier protein] (n-C16:1) → acyl carrier protein + 1,2-dihexadec-9-enoyl-sn-glycerol 3-phosphate in the cytoplasm. 1-hexadec-7-enoyl-sn-glycerol 3-phosphate O-acyltransferase (n-C16:1) (EC 2.3.1.51), encoded by DQN50_RS02085 [WP_003659065.1] or E9K_RS00920.
- CTP + H+ + 1,2-dihexadec-9-enoyl-sn-glycerol 3-phosphate → CDP-1,2-dihexadec-9-enoylglycerol + Diphosphate in the cytoplasm. CDP-diacylglycerol synthetase (n-C16:1) (EC 2.7.7.41), encoded by E9K_RS00475 or DQN50_RS02545 [WP_003659217.1].
- CDP-1,2-dihexadec-9-enoylglycerol + Glycerol 3-phosphate → CMP + H+ + Phosphatidylglycerophosphate (dihexadec-9-enoyl, n-C16:1) in the cytoplasm. Phosphatidylglycerol synthase (n-C16:1) (EC 2.7.8.5), encoded by pgsA [WP_003657069.1] or E9K_RS08575.
- H2O + Phosphatidylglycerophosphate (dihexadec-9-enoyl, n-C16:1) → Phosphatidylglycerol (dihexadec-9-enoyl, n-C16:1) + phosphate in the cytoplasm. phosphatidylglycerol phosphate phosphatase (n-C16:1) (EC 3.1.3.27), encoded by E9K_RS04420 or WP_003657281.1.
- CDP-1,2-dihexadec-9-enoylglycerol + L-serine → CMP + H+ + phosphatidylserine (dihexadec-9-enoyl, n-C16:1) in the cytoplasm. Phosphatidylserine syntase (n-C16:1) (EC 2.7.8.8), encoded by E9K_RS01300 or pssA [WP_003656403.1].
- H+ + phosphatidylserine (dihexadec-9-enoyl, n-C16:1) → CO2 + phosphatidylethanolamine (dihexadec-9enoyl, n-C16:1) in the cytoplasm. Phosphatidylserine decarboxylase (n-C16:1) (EC 4.1.1.65), encoded by E9K_RS02410 or WP_003656838.1.
- 1-hexadec-9-enoyl-sn-glycerol 3-phosphate + H2O → Glycerol 3-phosphate + H+ + Hexadecenoate (n-C16:1) in the cytoplasm. Lysophospholipase L1 (2-acylglycerophosphotidate, n-C16:1) (EC 3.1.1.5), encoded by E9K_RS06670.
- Glycerol 3-phosphate + Octadecanoyl-ACP (n-C18:0ACP) → 1-octadecanoyl-sn-glycerol 3-phosphate + acyl carrier protein in the cytoplasm. glycerol-3-phosphate acyltransferase (C18:0) (EC 2.3.1.15), encoded by E9K_RS03150.
- 1-octadecanoyl-sn-glycerol 3-phosphate + Stearoyl-CoA (n-C18:0CoA) → CoA + 1,2-dioctadecanoyl-sn-glycerol 3-phosphate in the cytoplasm. stearoyl-1-acylglycerol-3-phosphate O-acyltransferase (EC 2.3.1.51), encoded by E9K_RS00920 or DQN50_RS02085 [WP_003659065.1].
- CTP + H+ + 1,2-dioctadecanoyl-sn-glycerol 3-phosphate → CDP-1,2-dioctadecanoylglycerol + Diphosphate in the cytoplasm. CDP-diacylglycerol synthetase (n-C18:0) (EC 2.7.7.41), encoded by DQN50_RS02545 [WP_003659217.1] or E9K_RS00475.
- CDP-1,2-dioctadecanoylglycerol + Glycerol 3-phosphate → CMP + H+ + Phosphatidylglycerophosphate (dioctadecanoyl, n-C18:0) in the cytoplasm. Phosphatidylglycerol synthase (n-C18:0) (EC 2.7.8.5), encoded by E9K_RS08575 or pgsA [WP_003657069.1].
- H2O + Phosphatidylglycerophosphate (dioctadecanoyl, n-C18:0) → Phosphatidylglycerol (dioctadecanoyl, n-C18:0) + phosphate in the cytoplasm. phosphatidylglycerol phosphate phosphatase (n-C18:0) (EC 3.1.3.27), encoded by E9K_RS04420 or WP_003657281.1.
- CDP-1,2-dioctadecanoylglycerol + L-serine → CMP + H+ + phosphatidylserine (dioctadecanoyl, n-C18:0) in the cytoplasm. Phosphatidylserine syntase (n-C18:0) (EC 2.7.8.8), encoded by pssA [WP_003656403.1] or E9K_RS01300.
- H+ + phosphatidylserine (dioctadecanoyl, n-C18:0) → CO2 + phosphatidylethanolamine (dioctadecanoyl, n-C18:0) in the cytoplasm. Phosphatidylserine decarboxylase (n-C18:0) (EC 4.1.1.65), encoded by E9K_RS02410 or WP_003656838.1.
- 1-octadecanoyl-sn-glycerol 3-phosphate + Octadecanoyl-ACP (n-C18:0ACP) → acyl carrier protein + 1,2-dioctadecanoyl-sn-glycerol 3-phosphate in the cytoplasm. 1-octadecanoyl-sn-glycerol 3-phosphate O-acyltransferase (n-C18:0) (EC 2.3.1.51), encoded by DQN50_RS02085 [WP_003659065.1] or E9K_RS00920.
- 1-octadecanoyl-sn-glycerol 3-phosphate + H2O → Glycerol 3-phosphate + H+ + octadecanoate (n-C18:0) in the cytoplasm. Lysophospholipase L1 (2-acylglycerophosphotidate, n-C18:0) (EC 3.1.1.5), encoded by E9K_RS06670.
- Glycerol 3-phosphate + cis-octadec-11-enoyl-[acyl-carrier protein] (n-C18:1) → 1-octadec-11-enoyl-sn-glycerol 3-phosphate + acyl carrier protein in the cytoplasm. glycerol-3-phosphate acyltransferase (C18:1) (EC 2.3.1.15), encoded by E9K_RS03150.
- 1-octadec-11-enoyl-sn-glycerol 3-phosphate + cis-octadec-11-enoyl-[acyl-carrier protein] (n-C18:1) → acyl carrier protein + 1,2-dioctadec-11-enoyl-sn-glycerol 3-phosphate in the cytoplasm. 1-octadec-7-enoyl-sn-glycerol 3-phosphate O-acyltransferase (n-C18:1) (EC 2.3.1.51), encoded by E9K_RS00920 or DQN50_RS02085 [WP_003659065.1].
- CTP + H+ + 1,2-dioctadec-11-enoyl-sn-glycerol 3-phosphate → CDP-1,2-dioctadec-11-enoylglycerol + Diphosphate in the cytoplasm. CDP-diacylglycerol synthetase (n-C18:1) (EC 2.7.7.41), encoded by DQN50_RS02545 [WP_003659217.1] or E9K_RS00475.
- CDP-1,2-dioctadec-11-enoylglycerol + Glycerol 3-phosphate → CMP + H+ + Phosphatidylglycerophosphate (dioctadec-11-enoyl, n-C18:1) in the cytoplasm. Phosphatidylglycerol synthase (n-C18:1) (EC 2.7.8.5), encoded by pgsA [WP_003657069.1] or E9K_RS08575.
- H2O + Phosphatidylglycerophosphate (dioctadec-11-enoyl, n-C18:1) → Phosphatidylglycerol (dioctadec-11-enoyl, n-C18:1) + phosphate in the cytoplasm. phosphatidylglycerol phosphate phosphatase (n-C18:1) (EC 3.1.3.27), encoded by WP_003657281.1 or E9K_RS04420.
- CDP-1,2-dioctadec-11-enoylglycerol + L-serine → CMP + H+ + phosphatidylserine (dioctadec-11-enoyl, n-C18:1) in the cytoplasm. Phosphatidylserine syntase (n-C18:1) (EC 2.7.8.8), encoded by E9K_RS01300 or pssA [WP_003656403.1].
- H+ + phosphatidylserine (dioctadec-11-enoyl, n-C18:1) → CO2 + phosphatidylethanolamine (dioctadec-11-enoyl, n-C18:1) in the cytoplasm. Phosphatidylserine decarboxylase (n-C18:1) (EC 4.1.1.65), encoded by WP_003656838.1 or E9K_RS02410.
- 1-octadec-11-enoyl-sn-glycerol 3-phosphate + H2O → Glycerol 3-phosphate + H+ + octadecenoate (n-C18:1) in the cytoplasm. Lysophospholipase L1 (2-acylglycerophosphotidate, n-C18:1) (EC 3.1.1.5), encoded by E9K_RS06670.
- fa4coa,Anteiso-C15:0 CoA Anteisopentadecanoyl-CoA + Glycerol 3-phosphate + H+ → 1-anteisopentadecanoyl-sn-glycerol 3-phosphate (12-methyl-tetradecanoyl, anteiso-C15) + CoA in the cytoplasm. anteisopentadecanoyl-glycerol-3-phosphate O-acyltransferase (EC 2.3.1.15), encoded by E9K_RS03150.
- 1-anteisopentadecanoyl-sn-glycerol 3-phosphate (12-methyl-tetradecanoyl, anteiso-C15) + fa4coa,Anteiso-C15:0 CoA Anteisopentadecanoyl-CoA → CoA + H+ + 1,2-dianteisopentadecanoyl-sn-glycerol 3-phosphate (12-methyl-tetradecanoyl, anteiso-C15) in the cytoplasm. anteisopentadecanoyl-1-acylglycerol-3-phosphate O-acyltransferase (EC 2.3.1.51), encoded by E9K_RS00920 or DQN50_RS02085 [WP_003659065.1].
- CTP + H+ + 1,2-dianteisopentadecanoyl-sn-glycerol 3-phosphate (12-methyl-tetradecanoyl, anteiso-C15) → CDP-1,2-dianteisopentadecanoylglycerol (12-methyl-tetradecanoyl, anteiso-C15) + Diphosphate in the cytoplasm. anteisopentadecanoyl-phosphatidate cytidylyltransferase (EC 2.7.7.41), encoded by DQN50_RS02545 [WP_003659217.1] or E9K_RS00475.
- CDP-1,2-dianteisopentadecanoylglycerol (12-methyl-tetradecanoyl, anteiso-C15) + Glycerol 3-phosphate → CMP + H+ + Phosphatidylglycerophosphate (12-methyl-tetradecanoyl, anteiso-C15) in the cytoplasm. anteisopentadecanoyl-CDPdiacylglycerolsn-glycerol-3-phosphate 3-phosphatidyltransferase (EC 2.7.8.5), encoded by E9K_RS08575 or pgsA [WP_003657069.1].
- H2O + Phosphatidylglycerophosphate (12-methyl-tetradecanoyl, anteiso-C15) → Phosphatidylglycerol (12-methyl-tetradecanoyl, anteiso-C15) + phosphate in the cytoplasm. anteisopentadecanoyl-Phosphatidylglycerophosphate phosphohydrolase (EC 3.1.3.27), encoded by E9K_RS04420 or WP_003657281.1.
- CDP-1,2-dianteisopentadecanoylglycerol (12-methyl-tetradecanoyl, anteiso-C15) + L-serine → CMP + H+ + Phosphatidylserine (12-methyl-tetradecanoyl, anteiso-C15) in the cytoplasm. anteisopentadecanoyl-CDPdiacylglycerol-serine O-phosphatidyltransferase (EC 2.7.8.8), encoded by E9K_RS01300 or pssA [WP_003656403.1].
- H+ + Phosphatidylserine (12-methyl-tetradecanoyl, anteiso-C15) → CO2 + Phosphatidylethanolamine (12-methyl-tetradecanoyl, anteiso-C15) in the cytoplasm. anteisopentadecanoyl-phosphatidylserine decarboxylase (EC 4.1.1.65), encoded by WP_003656838.1 or E9K_RS02410.
- fa12coa,Anteiso-C17:0 CoA Anteisoheptadecanoyl-CoA + Glycerol 3-phosphate → 1-anteisoheptadecanoyl-sn-glycerol 3-phosphate (14-methyl-hexadecanoyl, anteiso-C17) + CoA in the cytoplasm. anteisoheptadecanoyl-glycerol-3-phosphate O-acyltransferase (EC 2.3.1.15), encoded by E9K_RS03150.
- 1-anteisoheptadecanoyl-sn-glycerol 3-phosphate (14-methyl-hexadecanoyl, anteiso-C17) + fa12coa,Anteiso-C17:0 CoA Anteisoheptadecanoyl-CoA → CoA + 1,2-dianteisoheptadecanoyl-sn-glycerol 3-phosphate (14-methyl-hexadecanoyl, anteiso-C17) in the cytoplasm. anteisoheptadecanoyl-1-acylglycerol-3-phosphate O-acyltransferase (EC 2.3.1.51), encoded by E9K_RS00920 or DQN50_RS02085 [WP_003659065.1].